blankName (saracardoso/Metabolic_Models): Androgen metabolism
Organism: Homo sapiens
29 reactions and 23 genes.

1. MAR01945, EC 1.14.99.9
   H+ + NADPH + O2 + pregnenolone -> 17alpha-hydroxypregnenolone + H2O + NADP+  (endoplasmic reticulum)
   Genes: CYP17A1 Closed in the default model.

2. MAR01960, EC 1.14.99.-
   17alpha-hydroxypregnenolone + NADPH + O2 -> acetate + dehydroepiandrosterone + H2O + NADP+  (endoplasmic reticulum)
   Genes: CYP17A1 or BCO2
   Evidence: PMID 7578007, 10049998, 7578007, 10049998 Closed in the default model.

3. MAR01968, EC 1.1.1.145
   dehydroepiandrosterone + NAD+ -> 5-androstene-3,17-dione + H+ + NADH  (endoplasmic reticulum)
   Genes: HSD3B1 or HSD3B2 Closed in the default model.

4. MAR01971, EC 5.3.3.1
   5-androstene-3,17-dione + H+ + NAD+ -> 4-androstene-3,17-dione + NADH  (endoplasmic reticulum)
   Genes: HSD3B1 or HSD3B2
   Evidence: PMID 2243100, 9536209 Closed in the default model.

5. MAR01974, EC 1.1.1.62, 1.1.1.64
   4-androstene-3,17-dione + H+ + NADPH -> NADP+ + testosterone  (endoplasmic reticulum)
   Genes: HSD17B6 or HSD17B2 or HSD17B1 or HSD17B3 or HSD17B7 or HSD17B12 or AKR1C3 or HSD17B11 or HSD17B8
   Evidence: PMID 10049998

6. MAR01977, EC 1.3.1.22
   H+ + NADPH + testosterone -> 5-alpha-dihydrotestosterone + NADP+  (endoplasmic reticulum)
   Genes: SRD5A3 or SRD5A1 or SRD5A2
   Evidence: PMID 2339109, 1944596, 9208814, 17986282, 9536209 Closed in the default model.

7. MAR02015, EC 1.3.1.22
   4-androstene-3,17-dione + H+ + NADPH <-> 5alpha-androstane-3,17-dione + NADP+  (endoplasmic reticulum)
   Genes: SRD5A3 or SRD5A1 or SRD5A2

8. MAR02017, EC 1.1.1.209, 1.1.1.213, 1.1.1.50
   5alpha-androstane-3,17-dione + H+ + NADH -> androsterone + NAD+  (endoplasmic reticulum)
   Genes: AKR1C2 or AKR1C1 or AKR1C3 or AKR1C4 Closed in the default model.

9. MAR02019, EC 1.1.1.209, 1.1.1.213, 1.1.1.50
   5alpha-androstane-3,17-dione + H+ + NADPH -> androsterone + NADP+  (endoplasmic reticulum)
   Genes: AKR1C2 or AKR1C1 or AKR1C3 or AKR1C4 Closed in the default model.

10. MAR02020, EC 3.1.6.2
   androsterone sulfate + H2O <-> androsterone + H+ + sulfate  (cytosol)
   Genes: STS
   Evidence: PMID 2969800

11. MAR02025, EC 3.1.6.2
   5-alpha-dihydrotestosterone + H+ + sulfate <-> 5alpha-dihydrotestosterone-sulfate + H2O  (cytosol)
   Genes: STS
   Evidence: PMID 11886493

12. MAR01944, EC 1.14.99.9
   H+ + NADPH + O2 + pregnenolone -> 17alpha-hydroxypregnenolone + H2O + NADP+  (cytosol)
   Genes: CYP17A1
   Evidence: PMID 10406467

13. MAR01958, EC 4.1.2.30
   17alpha-hydroxypregnenolone + 2 H+ + 2 NADPH + O2 -> acetaldehyde + dehydroepiandrosterone + 2 H2O + 2 NADP+  (cytosol)
   Genes: CYP17A1
   Evidence: PMID 10406467, 9536209

14. MAR01967, EC 1.1.1.145
   dehydroepiandrosterone + NAD+ -> 5-androstene-3,17-dione + H+ + NADH  (cytosol)
   Genes: HSD3B1 or HSD3B2 Closed in the default model.

15. MAR01970, EC 5.3.3.1
   5-androstene-3,17-dione + H+ + NAD+ -> 4-androstene-3,17-dione + NADH  (cytosol)
   Genes: HSD3B1 or HSD3B2
   Evidence: PMID 2243100, 9536209 Closed in the default model.

16. MAR01973, EC 1.1.1.62, 1.1.1.64
   4-androstene-3,17-dione + H+ + NADPH -> NADP+ + testosterone  (cytosol)
   Genes: HSD17B6 or HSD17B2 or HSD17B1 or HSD17B3 or HSD17B7 or HSD17B12 or AKR1C3 or HSD17B11 or HSD17B8
   Evidence: PMID 2197970, 8547185, 8075637, 9536209, 10049998 Closed in the default model.

17. MAR01976, EC 1.3.1.22
   H+ + NADPH + testosterone -> 5-alpha-dihydrotestosterone + NADP+  (cytosol)
   Genes: SRD5A3 or SRD5A1 or SRD5A2
   Evidence: PMID 2339109, 1944596, 9208814, 17986282, 9536209 Closed in the default model.

18. MAR01978, EC 1.1.1.50
   5-alpha-dihydrotestosterone + H+ + NADPH <-> 5alpha-androstane-3alpha,17beta-diol + NADP+  (cytosol)
   Genes: AKR1C4
   Evidence: PMID 11134149, 10487690

19. MAR02014, EC 1.3.1.3, 1.3.99.6
   4-androstene-3,17-dione + H+ + NADPH <-> 5alpha-androstane-3,17-dione + NADP+  (cytosol)
   Genes: AKR1D1

20. MAR02016, EC 1.1.1.209, 1.1.1.213, 1.1.1.50
   5alpha-androstane-3,17-dione + H+ + NADH -> androsterone + NAD+  (cytosol)
   Genes: AKR1C2 or AKR1C1 or AKR1C3 or AKR1C4 Closed in the default model.

21. MAR02018, EC 1.1.1.209, 1.1.1.213, 1.1.1.50
   5alpha-androstane-3,17-dione + H+ + NADPH -> androsterone + NADP+  (cytosol)
   Genes: AKR1C2 or AKR1C1 or AKR1C3 or AKR1C4 Closed in the default model.

22. MAR01969, EC 2.8.2.4
   dehydroepiandrosterone + PAPS -> dehydroepiandrosterone sulfate + H+ + PAP  (cytosol)
   Genes: SULT1E1
   Evidence: PMID 7589785, 10049998

23. MAR01959, EC 1.14.99.-
   17alpha-hydroxypregnenolone + NADPH + O2 -> acetate + dehydroepiandrosterone + H2O + NADP+  (cytosol)
   Genes: CYP17A1 or BCO2
   Evidence: PMID 7578007, 10049998, 7578007, 10049998 Closed in the default model.

24. MAR01962, EC 2.8.2.2
   17alpha-hydroxypregnenolone + PAPS -> 17alpha-hydroxypregnenolone sulfate + H+ + PAP  (cytosol)
   Genes: SULT2B1
   Evidence: PMID 1606923, 10049998

25. MAR01963, EC 3.1.6.2
   17alpha-hydroxypregnenolone sulfate + H2O -> 17alpha-hydroxypregnenolone + H+ + sulfate  (cytosol)
   Genes: STS
   Evidence: PMID 1606923, 10049998 Closed in the default model.

26. MAR01982, EC 1.1.1.145
   17alpha-hydroxypregnenolone + NAD+ -> H+ + NADH + pregn-5-ene-3,20-dione-17-ol  (cytosol)
   Genes: HSD3B1 or HSD3B2
   Evidence: PMID 2243100, 2770297, 1944309, 12832414 Closed in the default model.

27. MAR01983, EC 5.3.3.1
   pregn-5-ene-3,20-dione-17-ol -> 17alpha-hydroxyprogesterone  (cytosol)
   Genes: HSD3B1 or HSD3B2
   Evidence: PMID 2243100 Closed in the default model.

28. MAR01952, EC 2.8.2.2
   PAPS + pregnenolone -> H+ + PAP + pregnenolone sulfate  (cytosol)
   Genes: SULT2B1

29. MAR01953, EC 3.1.6.2
   H2O + pregnenolone sulfate -> H+ + pregnenolone + sulfate  (cytosol)
   Genes: STS
   Evidence: PMID 10049998, 1606923 Closed in the default model.

Genes: CYP17A1, SULT2B1, STS, BCO2, HSD3B1, HSD3B2, SULT1E1, HSD17B6, HSD17B2, HSD17B1, HSD17B3, HSD17B7, HSD17B12, AKR1C3, HSD17B11, HSD17B8, SRD5A3, SRD5A1, SRD5A2, AKR1C4, AKR1D1, AKR1C2, AKR1C1